One subsystem of 652.6 (emmamglass/ProbioticsAndWomensHealth), a genome-scale metabolic model of Aeromonas schubertii: 12 reactions and 18 genes.
The model file names no subsystems; reactions are grouped by the subsystem or pathway that their identifiers have in BiGG, VMH, KEGG or MetaCyc, so a group may be only a fragment of its pathway.
Identifiers like asr:WL1483_4713 are KEGG genes, often of other species, which seem to stand in for this genome's matching genes.

reaction | equation | compartment | EC | gene rule | PMID
Acetyl-Coa C-Acyltransferase, Putative / 3-Ketoacyl-Coa Thiolase, Putative | 2 Acetyl-CoA <-> Acetoacetyl-CoA + CoA | cytosol | 2.3.1.9 | asr:WL1483_4713 | -
Long-Chain-3-Hydroxyacyl-Coa Dehydrogenase | NAD + (S)-3-Hydroxybutyryl-CoA <-> NADH + H+ + Acetoacetyl-CoA | cytosol | 1.1.1.211, 1.1.1.35 | asr:WL1483_3914 or asr:WL1483_2440 | -
Butanoyl-CoA:oxygen 2-oxidoreductase | FAD + Butyryl-CoA <-> Crotonyl-CoA + FADH2 | cytosol | 1.3.3.6, 1.3.8.1, 1.3.99.- | bmb:BruAb1_1314 or fnu:FN1424 or asr:WL1483_1965 or asr:WL1483_906 | -
Probable Enoyl-Coa Hydratase/Isomerase | H2O + Crotonyl-CoA <-> (S)-3-Hydroxybutyryl-CoA | cytosol | 4.2.1.-, 4.2.1.17, 4.2.1.55 | anx:ACH33_09500 or asr:WL1483_3914 or dex:HWD60_13890 or acit:HPK19_11665 or mhd:Marky_0923 or asr:WL1483_2440 | -
(S)-3-Hydroxybutanoyl-CoA 3-epimerase | (S)-3-Hydroxybutyryl-CoA <-> (R)-3-Hydroxybutanoyl-CoA | cytosol | 5.1.2.3 | asr:WL1483_3914 or asr:WL1483_2440 | -
Glutaryl-CoA:(acceptor) 2,3-oxidoreductase (decarboxylating) | FAD + H+ + Glutaryl-CoA <-> CO2 + Crotonyl-CoA + FADH2 | cytosol | 1.3.99.7 | asr:WL1483_4928 | -
cis,cis-3,6-Dodecadienoyl-CoA delta3-cis-delta2-trans-isomerase | cis,cis-3,6-Dodecadienoyl-CoA <-> trans,cis-Lauro-2,6-dienoyl-CoA | cytosol | 5.3.3.8 | asr:WL1483_3914 | -
primary_alcohol:NAD+ oxidoreductase | 1-Alcohol + NAD <-> RCHO + NADH + H+ | cytosol | 1.1.1.1, 1.1.1.71 | reh:H16_B1699 or asr:WL1483_3637 or asr:WL1483_1561 or gao:A2G06_10135 or asa:ASA_2860 | -
Aldehyde:NAD+ oxidoreductase | H2O + NAD + RCHO <-> Fatty acid + NADH + 2 H+ | cytosol | 1.2.1.3, 1.2.1.5 | bxe:Bxe_A0172 | -
Lauroyl-CoA:(acceptor) 2,3-oxidoreductase | FADH2 + (2E)-Dodecenoyl-CoA -> FAD + Lauroyl-CoA | cytosol | 1.3.3.6, 1.3.99.-, 1.3.99.13 | asr:WL1483_1965 or asr:WL1483_906 | -
Octanoyl-CoA:oxygen 2-oxidoreductase | FADH2 + (2E)-Octenoyl-CoA -> FAD + Octanoyl-CoA | cytosol | 1.3.3.6, 1.3.99.-, 1.3.99.13 | asr:WL1483_1965 or asr:WL1483_906 | -
Decanoyl-CoA:(acceptor) 2,3-oxidoreductase | FADH2 + (2E)-Decenoyl-CoA -> FAD + Decanoyl-CoA | cytosol | 1.3.3.6, 1.3.99.-, 1.3.99.13 | asr:WL1483_1965 or asr:WL1483_906 | -

Genes: asr:WL1483_4713, bmb:BruAb1_1314, fnu:FN1424, asr:WL1483_1965, asr:WL1483_906, anx:ACH33_09500, asr:WL1483_3914, dex:HWD60_13890, acit:HPK19_11665, mhd:Marky_0923, asr:WL1483_2440, reh:H16_B1699, asr:WL1483_3637, asr:WL1483_1561, gao:A2G06_10135, asa:ASA_2860, asr:WL1483_4928, bxe:Bxe_A0172

Subsystem: Fatty Acid Degradation